Sulfur relay system - Buchnera aphidicola W106 (Myzus persicae)
KEGG pathway bapw04122
Organism: Buchnera aphidicola W106 (Myzus persicae) (Prokaryotes > Bacteria > Enterobacteria > Buchnera)
Genes are placed on KEGG's reference pathway by orthology. The organism may not use every step.
Class: Genetic Information Processing > Folding, sorting and degradation

Ubiquitin and ubiquitin-like proteins (Ubls) are signalling messengers that control many cellular functions, such as cell proliferation, apoptosis, and DNA repair. It is suggested that Ub-protein modification evolved from prokaryotic sulfurtransfer systems. Molybdenum cofactor (Moco) and thiamin are sulfur-containing cofactors whose biosynthesis includes a key sulfur transfer step that uses unique sulfur carrier proteins, MoaD and ThiS. Ubiquitin, MoaD, and ThiS are all structurally related proteins whose C-termini are activated through adenylation by homologous E1-like enzymes. s2T biosynthesis may share similar chemistry with Moco and thiamin synthesis. In Saccharomyces cerevisiae, Urm1 and Uba4 function as part of a ubl protein conjugation system, though they have sequence homology to bacterial sulfur-transfer enzymes and the ability to function in sulfur transfer.

Interactions and regulation (reference wiring, genes placed by orthology):
- Key: -> activation, -| inhibition, => induced expression, =| repressed expression, --- binding, -+- dissociation, ..> indirect effect, -/- lost interaction, ... state change.
- yfho -> yhhp
- yhhp -> yhen
- yhen -> yhem; ycck
- ycck -> mnma (binding/association)
- yhel -> yhem

Genes:
- yfho (BUMPW106_CDS00007): Yfho [K04487; EC 2.8.1.7]
- yhhp (BUMPW106_CDS00152): Yhhp [K04085; EC 2.8.1.-]
- yhel (BUMPW106_CDS00073): Yhel [K07237]
- yhem (BUMPW106_CDS00072): Yhem [K07236]
- yhen (BUMPW106_CDS00071): Yhen [K07235; EC 2.8.1.-]
- ycck (BUMPW106_CDS00133): Ycck [K11179; EC 2.8.1.-]
- mnma (BUMPW106_CDS00335): Mnma [K00566; EC 2.8.1.13]
